Glycerophospholipid metabolism in Toxoplasma gondii ME49
Subsystem of model_Tgondii_diamond (BioSystemsUM/merlinv4_paper), a genome-scale metabolic model of Toxoplasma gondii ME49. It holds 29 reactions and 33 genes.

reaction | equation | compartment | EC | gene rule | PMID
R02747__in: 2-Acyl-sn-glycero-3-phosphocholine + H2O <=> sn-Glycero-3-phosphocholine + Fatty acid | H2O + 2-Acyl-sn-glycero-3-phosphocholine ⇌ Fatty acid + sn-Glycero-3-phosphocholine | inside | 3.1.1.5 | TGME49_231370 | -
R02746__in: 1-Acyl-sn-glycero-3-phosphocholine + H2O <=> sn-Glycero-3-phosphocholine + Fatty acid | H2O + 1-Acyl-sn-glycero-3-phosphocholine ⇌ Fatty acid + sn-Glycero-3-phosphocholine | inside | 3.1.1.5 | TGME49_231370 | -
R03416__in: 1-Acyl-sn-glycero-3-phosphoethanolamine + H2O <=> Fatty acid + sn-Glycero-3-phosphoethanolamine | H2O + 1-Acyl-sn-glycero-3-phosphoethanolamine ⇌ Fatty acid + sn-Glycero-3-phosphoethanolamine | inside | 3.1.1.5 | TGME49_231370 | -
R02053__in: Phosphatidylethanolamine + H2O <=> 1-Acyl-sn-glycero-3-phosphoethanolamine + Fatty acid | Phosphatidylethanolamine + H2O ⇌ Fatty acid + 1-Acyl-sn-glycero-3-phosphoethanolamine | inside | 3.1.1.4 | TGME49_309210 or TGME49_261230 or TGME49_216680 | -
R03417__in: 2-Acyl-sn-glycero-3-phosphoethanolamine + H2O <=> Fatty acid + sn-Glycero-3-phosphoethanolamine | H2O + 2-Acyl-sn-glycero-3-phosphoethanolamine ⇌ Fatty acid + sn-Glycero-3-phosphoethanolamine | inside | 3.1.1.5 | TGME49_231370 | -
R01315__in: Phosphatidylcholine + H2O <=> 1-Acyl-sn-glycero-3-phosphocholine + Fatty acid | H2O + Phosphatidylcholine ⇌ Fatty acid + 1-Acyl-sn-glycero-3-phosphocholine | inside | 3.1.1.4 | TGME49_216680 or TGME49_261230 or TGME49_309210 | -
R01318__in: Acyl-CoA + 1-Acyl-sn-glycero-3-phosphocholine <=> CoA + Phosphatidylcholine | 1-Acyl-sn-glycero-3-phosphocholine + Acyl-CoA ⇌ CoA + Phosphatidylcholine | inside | 2.3.1.23 | TGME49_309210 or TGME49_223910 | -
R01321__in: CDP-choline + 1,2-Diacyl-sn-glycerol <=> CMP + Phosphatidylcholine | CDP-choline + 1,2-Diacyl-sn-glycerol ⇌ CMP + Phosphatidylcholine | inside | 2.7.8.2 | TGME49_261760 | -
R01470__in: sn-Glycero-3-phosphoethanolamine + H2O <=> Ethanolamine + sn-Glycerol 3-phosphate | H2O + sn-Glycero-3-phosphoethanolamine ⇌ sn-Glycerol 3-phosphate + Ethanolamine | inside | 3.1.4.46, 3.1.4.2 | TGME49_256090 | -
R01801__in: CDP-diacylglycerol + sn-Glycerol 3-phosphate <=> CMP + Phosphatidylglycerophosphate | sn-Glycerol 3-phosphate + CDP-diacylglycerol ⇌ CMP + Phosphatidylglycerophosphate | inside | 2.7.8.5 | TGME49_246530 | -
R00848__in: sn-Glycerol 3-phosphate + FAD <=> Glycerone phosphate + FADH2 | sn-Glycerol 3-phosphate + FAD ⇌ Glycerone phosphate + FADH2 | inside | 1.1.5.3 | TGME49_263730 | -
R01013__in: Acyl-CoA + Glycerone phosphate <=> CoA + Acylglycerone phosphate | Glycerone phosphate + Acyl-CoA ⇌ Acylglycerone phosphate + CoA | inside | 2.3.1.42 | TGME49_203570 or TGME49_256980 | -
R00842__in: sn-Glycerol 3-phosphate + NAD+ <=> Glycerone phosphate + NADH + H+ | sn-Glycerol 3-phosphate + NAD+ ⇌ H+ + Glycerone phosphate + NADH | inside | 1.1.1.8, 1.1.1.94 | TGME49_210260 or TGME49_307570 | -
R00851__in: sn-Glycerol 3-phosphate + Acyl-CoA <=> 1-Acyl-sn-glycerol 3-phosphate + CoA | sn-Glycerol 3-phosphate + Acyl-CoA ⇌ 1-Acyl-sn-glycerol 3-phosphate + CoA | inside | 2.3.1.15 | TGME49_270910 or TGME49_256980 | -
R02241__in: Phosphatidate + CoA <=> 1-Acyl-sn-glycerol 3-phosphate + Acyl-CoA | Phosphatidate + CoA ⇌ 1-Acyl-sn-glycerol 3-phosphate + Acyl-CoA | inside | 2.3.1.51 | TGME49_297640 or TGME49_240860 | -
R04480__in: Phosphatidylethanolamine + CoA <=> 1-Acyl-sn-glycero-3-phosphoethanolamine + Acyl-CoA | Phosphatidylethanolamine + CoA ⇌ Acyl-CoA + 1-Acyl-sn-glycero-3-phosphoethanolamine | inside | 2.3.1.23 | TGME49_309210 or TGME49_223910 | -
R01030__in: sn-Glycero-3-phosphocholine + H2O <=> Choline + sn-Glycerol 3-phosphate | H2O + sn-Glycero-3-phosphocholine ⇌ Choline + sn-Glycerol 3-phosphate | inside | 3.1.4.46, 3.1.4.2 | TGME49_256090 | -
R01021__in: ATP + Choline <=> ADP + Choline phosphate | Choline + ATP ⇌ ADP + Choline phosphate | inside | 2.7.1.32 | TGME49_320630 | -
R01890__in: CTP + Choline phosphate <=> Diphosphate + CDP-choline | Choline phosphate + CTP ⇌ Diphosphate + CDP-choline | inside | 2.7.7.15 | TGME49_216930 | -
R01468__in: ATP + Ethanolamine <=> ADP + Ethanolamine phosphate | ATP + Ethanolamine ⇌ ADP + Ethanolamine phosphate | inside | 2.7.1.82 | TGME49_306540 | -
R02038__in: CTP + Ethanolamine phosphate <=> Diphosphate + CDP-ethanolamine | Ethanolamine phosphate + CTP ⇌ Diphosphate + CDP-ethanolamine | inside | 2.7.7.14 | TGME49_310280 | -
R02057__in: CDP-ethanolamine + 1,2-Diacyl-sn-glycerol <=> CMP + Phosphatidylethanolamine | 1,2-Diacyl-sn-glycerol + CDP-ethanolamine ⇌ Phosphatidylethanolamine + CMP | inside | 2.7.8.1 | TGME49_261760 | -
R02055__in: Phosphatidylserine <=> Phosphatidylethanolamine + CO2 | Phosphatidylserine ⇌ Phosphatidylethanolamine + CO2 | inside | 4.1.1.65 | TGME49_269920 or TGME49_225550 | -
R02056__in: S-Adenosyl-L-methionine + Phosphatidylethanolamine <=> S-Adenosyl-L-homocysteine + Phosphatidyl-N-methylethanolamine | Phosphatidylethanolamine + S-Adenosyl-L-methionine ⇌ Phosphatidyl-N-methylethanolamine + S-Adenosyl-L-homocysteine | inside | 2.1.1.17 | TGME49_247920 | -
R01802__in: CDP-diacylglycerol + myo-Inositol <=> CMP + 1-Phosphatidyl-D-myo-inositol | myo-Inositol + CDP-diacylglycerol ⇌ CMP + 1-Phosphatidyl-D-myo-inositol | inside | 2.7.8.11 | TGME49_207710 | -
R02239__in: Phosphatidate + H2O <=> 1,2-Diacyl-sn-glycerol + Orthophosphate | H2O + Phosphatidate ⇌ 1,2-Diacyl-sn-glycerol + Orthophosphate | inside | 3.1.3.81, 3.1.3.4 | TGME49_230690 or TGME49_247360 | -
R02240__in: ATP + 1,2-Diacyl-sn-glycerol <=> ADP + Phosphatidate | ATP + 1,2-Diacyl-sn-glycerol ⇌ ADP + Phosphatidate | inside | 2.7.1.107 | TGME49_259830 or TGME49_239250 or TGME49_202460 | -
R01799__in: CTP + Phosphatidate <=> Diphosphate + CDP-diacylglycerol | Phosphatidate + CTP ⇌ Diphosphate + CDP-diacylglycerol | inside | 2.7.7.41 | TGME49_281980 or TGME49_314690 or TGME49_263785 | -
R01800__in: CDP-diacylglycerol + L-Serine <=> CMP + Phosphatidylserine | L-Serine + CDP-diacylglycerol ⇌ CMP + Phosphatidylserine | inside | 2.7.8.8 | TGME49_261480 | -

Genes: TGME49_231370, TGME49_207710, TGME49_256090, TGME49_246530, TGME49_230690, TGME49_247360, TGME49_263730, TGME49_261480, TGME49_309210, TGME49_223910, TGME49_281980, TGME49_314690, TGME49_263785, TGME49_261230, TGME49_216680, TGME49_306540, TGME49_203570, TGME49_256980, TGME49_320630, TGME49_310280, TGME49_270910, TGME49_261760, TGME49_210260, TGME49_307570, TGME49_216930, TGME49_269920, TGME49_225550, TGME49_259830, TGME49_239250, TGME49_202460, TGME49_297640, TGME49_240860, TGME49_247920